One subsystem of Path2Models BMID000000142113, a genome-scale metabolic model of Campylobacter jejuni subsp. jejuni (strain IA3902): 5 reactions and 7 genes.
The model assigns no subsystems; reactions are grouped by the KEGG pathway of their KEGG reaction, so a group may be only a fragment of its pathway. Arrows are two-way because the pipeline did not curate directions.

reaction | equation | compartment | EC | gene rule | PMID
R03898 | H2O + citraconate(2-) <=> D-erythro-3-methylmalate(2-) | intracellular | 4.2.1.35 | CJSA_1625 or CJSA_1626 | -
(2R,3S)-3-methylmalate:NAD+ oxidoreductase | NADH(2-) + CO(2) + 2-oxobutanoate <=> D-erythro-3-methylmalate(2-) + NAD(+) | intracellular | 1.1.1.85, 1.1.1.n5 | CJSA_1627 | -
(R)-2-Methylmalate hydro-lyase | H2O + citraconate(2-) <=> D-citramalate(2-) | intracellular | 4.2.1.35 | CJSA_1625 or CJSA_1626 | -
pyruvate:pyruvate acetaldehydetransferase (decarboxylating) | H(+) + 2 pyruvate <=> CO(2) + 2-acetyllactate | intracellular | 2.2.1.6, 4.1.3.18 | CJSA_0542 or CJSA_0543 | -
Itaconate:CoA ligase (ADP-forming) | CoA + itaconate(2-) + ATP <=> itaconyl-CoA(5-) + ADP + phosphate | intracellular | 6.2.1.5 | CJSA_0500 or CJSA_0501 | -

Subsystem: C5-Branched dibasic acid metabolism